SRR9206189.asm1 (Gibbons-Lab/2021_microbiome_course_data): Glycerophospholipid metabolism
Organism: an organism or community that the file does not name
110 reactions and 21 genes.
The model file names no subsystems; reactions are grouped by the subsystem or pathway that their identifiers have in BiGG, VMH, KEGG or MetaCyc, so a group may be only a fragment of its pathway.

reaction | equation | compartment | EC | gene rule | PMID
2-acyl-glycerophospho-ethanolamine acyltransferase (n-C14:0) | 2-Acyl-sn-glycero-3-phosphoethanolamine (n-C14:0) + ATP + Tetradecanoate (n-C14:0) → AMP + Phosphatidylethanolamine (ditetradecanoyl, n-C14:0) + Diphosphate | cytosol | - | k141_105_17 or k141_118_123 | -
2-acyl-glycerophospho-ethanolamine acyltransferase (n-C16:0) | 2-Acyl-sn-glycero-3-phosphoethanolamine (n-C16:0) + ATP + Hexadecanoate (n-C16:0) → AMP + Phosphatidylethanolamine (dihexadecanoyl, n-C16:0) + Diphosphate | cytosol | 2.3.1.40 | k141_105_17 or k141_118_123 | -
2-acyl-glycerophospho-ethanolamine acyltransferase (n-C18:0) | 2-Acyl-sn-glycero-3-phosphoethanolamine (n-C18:0) + ATP + Octadecanoate (n-C18:0) → AMP + Phosphatidylethanolamine (dioctadecanoyl, n-C18:0) + Diphosphate | cytosol | 2.3.1.40 | k141_105_17 or k141_118_123 | -
2-acyl-glycerophospho-ethanolamine acyltransferase (n-C18:1) | 2-Acyl-sn-glycero-3-phosphoethanolamine (n-C18:1) + ATP + Octadecenoate (n-C18:1) → AMP + Phosphatidylethanolamine (dioctadec-11-enoyl, n-C18:1) + Diphosphate | cytosol | - | k141_105_17 or k141_118_123 | -
2-acyl-glycerophospho-glycerol acyltransferase (n-C18:1) | 2-Acyl-sn-glycero-3-phosphoglycerol (n-C18:1) + ATP + Octadecenoate (n-C18:1) → AMP + Phosphatidylglycerol (dioctadec-11-enoyl, n-C18:1) + Diphosphate | cytosol | - | k141_105_17 or k141_118_123 | -
Acyl-(acyl carrier protein):phosphate acyltransferase (C12:0) | Dodecanoyl-ACP (n-C12:0ACP) + H+ + Phosphate → Acyl carrier protein + Dodecanoly-phosphate (n-C12:0) | cytosol | - | k141_125_56 | -
Acylphosphatase (C12:0) | Dodecanoly-phosphate (n-C12:0) + H2O → Dodecanoate (n-C12:0) + 2 H+ + Phosphate | cytosol | - | - | -
2-acyl-glycerophospho-ethanolamine acyltransferase (n-C12:0) | 2-Acyl-sn-glycero-3-phosphoethanolamine (n-C12:0) + ATP + Dodecanoate (n-C12:0) → AMP + Phosphatidylethanolamine (didodecanoyl, n-C12:0) + Diphosphate | cytosol | - | k141_105_17 or k141_118_123 | -
2-acyl-glycerophospho-glycerol acyltransferase (n-C12:0) | 2-Acyl-sn-glycero-3-phosphoglycerol (n-C12:0) + ATP + Dodecanoate (n-C12:0) → AMP + Phosphatidylglycerol (didodecanoyl, n-C12:0) + Diphosphate | cytosol | - | k141_105_17 or k141_118_123 | -
Acyl-(acyl carrier protein):phosphate acyltransferase (C14:1) | H+ + Phosphate + Cis-tetradec-7-enoyl-[acyl-carrier protein] (n-C14:1) → Acyl carrier protein + Tetradecanoyl-phosphate (n-C14:1) | cytosol | - | k141_125_56 | -
Acylphosphatase (C14:1) | H2O + Tetradecanoyl-phosphate (n-C14:1) → 2 H+ + Phosphate + Tetradecenoate (n-C14:1) | cytosol | - | - | -
2-acyl-glycerophospho-ethanolamine acyltransferase (n-C14:1) | 2-Acyl-sn-glycero-3-phosphoethanolamine (n-C14:1) + ATP + Tetradecenoate (n-C14:1) → AMP + Phosphatidylethanolamine (ditetradec-7-enoyl, n-C14:1) + Diphosphate | cytosol | - | k141_105_17 or k141_118_123 | -
2-acyl-glycerophospho-glycerol acyltransferase (n-C14:1) | 2-Acyl-sn-glycero-3-phosphoglycerol (n-C14:1) + ATP + Tetradecenoate (n-C14:1) → AMP + Phosphatidylglycerol (ditetradec-7-enoyl, n-C14:1) + Diphosphate | cytosol | - | k141_105_17 or k141_118_123 | -
Acyl-(acyl carrier protein):phosphate acyltransferase (C16:1) | H+ + Cis-hexadec-9-enoyl-[acyl-carrier protein] (n-C16:1) + Phosphate → Acyl carrier protein + Hexadecanoyl-phosphate (n-C16:1) | cytosol | - | k141_125_56 | -
Acylphosphatase (C16:1) | H2O + Hexadecanoyl-phosphate (n-C16:1) → 2 H+ + Hexadecenoate (n-C16:1) + Phosphate | cytosol | - | - | -
2-acyl-glycerophospho-ethanolamine acyltransferase (n-C16:1) | 2-Acyl-sn-glycero-3-phosphoethanolamine (n-C16:1) + ATP + Hexadecenoate (n-C16:1) → AMP + Phosphatidylethanolamine (dihexadec-9enoyl, n-C16:1) + Diphosphate | cytosol | - | k141_105_17 or k141_118_123 | -
2-acyl-glycerophospho-glycerol acyltransferase (n-C16:1) | 2-Acyl-sn-glycero-3-phosphoglycerol (n-C16:1) + ATP + Hexadecenoate (n-C16:1) → AMP + Phosphatidylglycerol (dihexadec-9-enoyl, n-C16:1) + Diphosphate | cytosol | - | k141_105_17 or k141_118_123 | -
Glycerol 3 phosphate dehydrogenase  NAD | Dihydroxyacetone phosphate + H+ + NADH ⇌ Glycerol 3-phosphate + NAD+ | cytosol | 1.1.1.8, 1.1.1.94 | k141_99_288 | -
Glycerol-3-phosphate acyltransferase (C12:0) | Dodecanoyl-ACP (n-C12:0ACP) + Glycerol 3-phosphate → 1-dodecanoyl-sn-glycerol 3-phosphate + Acyl carrier protein | cytosol | 2.3.1.15 | k141_125_56 | -
1-tetradecanoyl-sn-glycerol 3-phosphate O-acyltransferase (n-C12:0) | 1-dodecanoyl-sn-glycerol 3-phosphate + Dodecanoyl-ACP (n-C12:0ACP) → Acyl carrier protein + 1,2-didodecanoyl-sn-glycerol 3-phosphate | cytosol | 2.3.1.51 | k141_119_34 or k141_5_15 | -
CDP-diacylglycerol synthetase (n-C12:0) | CTP + H+ + 1,2-didodecanoyl-sn-glycerol 3-phosphate → CDP-1,2-didodecanoylglycerol + Diphosphate | cytosol | 2.7.7.41 | k141_104_22 or k141_5_16 | -
Phosphatidylglycerol synthase (n-C12:0) | CDP-1,2-didodecanoylglycerol + Glycerol 3-phosphate → CMP + H+ + Phosphatidylglycerophosphate (didodecanoyl, n-C12:0) | cytosol | 2.7.8.5 | k141_20_72 | -
Phosphatidylglycerol phosphate phosphatase (n-C14:0) | H2O + Phosphatidylglycerophosphate (didodecanoyl, n-C12:0) → Phosphatidylglycerol (didodecanoyl, n-C12:0) + Phosphate | cytosol | 3.1.3.27 | k141_101_14 or k141_24_9 | -
Phosphatidylserine syntase (n-C12:0) | CDP-1,2-didodecanoylglycerol + L-Serine → CMP + H+ + Phosphatidylserine (didodecanoyl, n-C12:0) | cytosol | 2.7.8.8 | k141_20_126 | -
Phosphatidylserine decarboxylase (n-C12:0) | H+ + Phosphatidylserine (didodecanoyl, n-C12:0) → CO2 + Phosphatidylethanolamine (didodecanoyl, n-C12:0) | cytosol | 4.1.1.65 | k141_20_127 | -
Phosphatidate phosphatase (n-C12:0) | H2O + 1,2-didodecanoyl-sn-glycerol 3-phosphate → 1,2-Diacyl-sn-glycerol (didodecanoyl, n-C12:0) + Phosphate | cytosol | - | k141_24_9 | -
Diacylglycerol kinase (n-C12:0) | 1,2-Diacyl-sn-glycerol (didodecanoyl, n-C12:0) + ATP → ADP + H+ + 1,2-didodecanoyl-sn-glycerol 3-phosphate | cytosol | - | - | -
Glycerol-3-phosphate acyltransferase (C14:1) | Glycerol 3-phosphate + Cis-tetradec-7-enoyl-[acyl-carrier protein] (n-C14:1) → 1-tetradec-7-enoyl-sn-glycerol 3-phosphate + Acyl carrier protein | cytosol | 2.3.1.15 | k141_125_56 | -
1-tetradec-7-enoyl-sn-glycerol 3-phosphate O-acyltransferase (n-C14:1) | 1-tetradec-7-enoyl-sn-glycerol 3-phosphate + Cis-tetradec-7-enoyl-[acyl-carrier protein] (n-C14:1) → Acyl carrier protein + 1,2-ditetradec-7-enoyl-sn-glycerol 3-phosphate | cytosol | 2.3.1.51 | k141_119_34 | -
CDP-diacylglycerol synthetase (n-C14:1) | CTP + H+ + 1,2-ditetradec-7-enoyl-sn-glycerol 3-phosphate → CDP-1,2-ditetradec-7-enoylglycerol + Diphosphate | cytosol | 2.7.7.41 | k141_104_22 or k141_5_16 | -
Phosphatidylglycerol synthase (n-C14:1) | CDP-1,2-ditetradec-7-enoylglycerol + Glycerol 3-phosphate → CMP + H+ + Phosphatidylglycerophosphate (ditetradec-7-enoyl, n-C14:1) | cytosol | - | k141_20_72 | -
Phosphatidylglycerol phosphate phosphatase (n-C14:1) | H2O + Phosphatidylglycerophosphate (ditetradec-7-enoyl, n-C14:1) → Phosphatidylglycerol (ditetradec-7-enoyl, n-C14:1) + Phosphate | cytosol | - | k141_101_14 or k141_24_9 | -
Phosphatidylserine syntase (n-C14:1) | CDP-1,2-ditetradec-7-enoylglycerol + L-Serine → CMP + H+ + Phosphatidylserine (ditetradec-7-enoyl, n-C14:1) | cytosol | - | k141_20_126 | -
Phosphatidylserine decarboxylase (n-C14:1) | H+ + Phosphatidylserine (ditetradec-7-enoyl, n-C14:1) → CO2 + Phosphatidylethanolamine (ditetradec-7-enoyl, n-C14:1) | cytosol | - | k141_20_127 | -
Phosphatidate phosphatase (n-C14:1) | H2O + 1,2-ditetradec-7-enoyl-sn-glycerol 3-phosphate → 1,2-Diacyl-sn-glycerol (ditetradec-7-enoyl, n-C14:1) + Phosphate | cytosol | - | k141_24_9 | -
Diacylglycerol kinase (n-C14:1) | 1,2-Diacyl-sn-glycerol (ditetradec-7-enoyl, n-C14:1) + ATP → ADP + H+ + 1,2-ditetradec-7-enoyl-sn-glycerol 3-phosphate | cytosol | - | - | -
Glycerol-3-phosphate acyltransferase (C16:1) | Glycerol 3-phosphate + Cis-hexadec-9-enoyl-[acyl-carrier protein] (n-C16:1) → 1-hexadec-9-enoyl-sn-glycerol 3-phosphate + Acyl carrier protein | cytosol | 2.3.1.15 | k141_125_56 | -
1-hexadec-7-enoyl-sn-glycerol 3-phosphate O-acyltransferase (n-C16:1) | 1-hexadec-9-enoyl-sn-glycerol 3-phosphate + Cis-hexadec-9-enoyl-[acyl-carrier protein] (n-C16:1) → Acyl carrier protein + 1,2-dihexadec-9-enoyl-sn-glycerol 3-phosphate | cytosol | 2.3.1.51 | k141_119_34 or k141_5_15 | -
CDP-diacylglycerol synthetase (n-C16:1) | CTP + H+ + 1,2-dihexadec-9-enoyl-sn-glycerol 3-phosphate → CDP-1,2-dihexadec-9-enoylglycerol + Diphosphate | cytosol | 2.7.7.41 | k141_104_22 or k141_5_16 | -
Phosphatidylglycerol synthase (n-C16:1) | CDP-1,2-dihexadec-9-enoylglycerol + Glycerol 3-phosphate → CMP + H+ + Phosphatidylglycerophosphate (dihexadec-9-enoyl, n-C16:1) | cytosol | 2.7.8.5 | k141_20_72 | -
Phosphatidylglycerol phosphate phosphatase (n-C16:1) | H2O + Phosphatidylglycerophosphate (dihexadec-9-enoyl, n-C16:1) → Phosphatidylglycerol (dihexadec-9-enoyl, n-C16:1) + Phosphate | cytosol | 3.1.3.27 | k141_101_14 or k141_24_9 | -
Phosphatidylserine syntase (n-C16:1) | CDP-1,2-dihexadec-9-enoylglycerol + L-Serine → CMP + H+ + Phosphatidylserine (dihexadec-9-enoyl, n-C16:1) | cytosol | 2.7.8.8 | k141_20_126 | -
Phosphatidylserine decarboxylase (n-C16:1) | H+ + Phosphatidylserine (dihexadec-9-enoyl, n-C16:1) → CO2 + Phosphatidylethanolamine (dihexadec-9enoyl, n-C16:1) | cytosol | 4.1.1.65 | k141_20_127 | -
Phosphatidate phosphatase (n-C16:1) | H2O + 1,2-dihexadec-9-enoyl-sn-glycerol 3-phosphate → 1,2-Diacyl-sn-glycerol (dihexadec-9-enoyl, n-C16:1) + Phosphate | cytosol | - | k141_24_9 | -
Diacylglycerol kinase (n-C16:1) | 1,2-Diacyl-sn-glycerol (dihexadec-9-enoyl, n-C16:1) + ATP → ADP + H+ + 1,2-dihexadec-9-enoyl-sn-glycerol 3-phosphate | cytosol | - | - | -
Phosphatidylglycerol synthase (n-C14:0) | CDP-1,2-ditetradecanoylglycerol + Glycerol 3-phosphate → CMP + H+ + Phosphatidylglycerophosphate (ditetradecanoyl, n-C14:0) | cytosol | - | k141_20_72 | -
Phosphatidylglycerol phosphate phosphatase (n-C14:0) | H2O + Phosphatidylglycerophosphate (ditetradecanoyl, n-C14:0) → Phosphatidylglycerol (ditetradecanoyl, n-C14:0) + Phosphate | cytosol | - | k141_101_14 or k141_24_9 | -
Phosphatidylglycerol synthase (n-C16:0) | CDP-1,2-dihexadecanoylglycerol + Glycerol 3-phosphate → CMP + H+ + Phosphatidylglycerophosphate (dihexadecanoyl, n-C16:0) | cytosol | 2.7.8.5 | k141_101_12 or k141_20_72 | -
Phosphatidylglycerol phosphate phosphatase (n-C16:0) | H2O + Phosphatidylglycerophosphate (dihexadecanoyl, n-C16:0) → Phosphatidylglycerol (dihexadecanoyl, n-C16:0) + Phosphate | cytosol | 3.1.3.27 | k141_101_14 or k141_24_9 | -
Cardiolipin synthase (n-C16:0) | 2 Phosphatidylglycerol (dihexadecanoyl, n-C16:0) ⇌ Cardiolipin (tetrahexadecanoyl, n-C16:0) + Glycerol | cytosol | - | k141_104_50 | -
Phosphatidylglycerol synthase (n-C18:0) | CDP-1,2-dioctadecanoylglycerol + Glycerol 3-phosphate → CMP + H+ + Phosphatidylglycerophosphate (dioctadecanoyl, n-C18:0) | cytosol | 2.7.8.5 | k141_20_72 | -
Phosphatidylglycerol phosphate phosphatase (n-C18:0) | H2O + Phosphatidylglycerophosphate (dioctadecanoyl, n-C18:0) → Phosphatidylglycerol (dioctadecanoyl, n-C18:0) + Phosphate | cytosol | 3.1.3.27 | k141_101_14 or k141_24_9 | -
Phosphatidylglycerol synthase (n-C18:1) | CDP-1,2-dioctadec-11-enoylglycerol + Glycerol 3-phosphate → CMP + H+ + Phosphatidylglycerophosphate (dioctadec-11-enoyl, n-C18:1) | cytosol | 2.7.8.5 | k141_20_72 | -
Phosphatidylglycerol phosphate phosphatase (n-C18:1) | H2O + Phosphatidylglycerophosphate (dioctadec-11-enoyl, n-C18:1) → Phosphatidylglycerol (dioctadec-11-enoyl, n-C18:1) + Phosphate | cytosol | 3.1.3.27 | k141_101_14 or k141_24_9 | -
Glycerophosphodiester phosphodiesterase (Glycerophosphoglycerol) | Glycerophosphoglycerol + H2O → Glycerol 3-phosphate + Glycerol + H+ | cytosol | 3.1.4.46 | k141_119_156 or k141_119_157 or k141_47_35 | -
Lysophospholipase L2 (2-acylglycerophosphoethanolamine, n-C12:0) | 2-Acyl-sn-glycero-3-phosphoethanolamine (n-C12:0) + H2O → Dodecanoate (n-C12:0) + Sn-Glycero-3-phosphoethanolamine + H+ | cytosol | - | - | -
Glycerophosphodiester phosphodiesterase (Glycerophosphoethanolamine) | Sn-Glycero-3-phosphoethanolamine + H2O → Ethanolamine + Glycerol 3-phosphate + H+ | cytosol | 3.1.4.2, 3.1.4.46 | k141_119_156 or k141_119_157 or k141_119_69 or k141_47_35 | -
Lysophospholipase L2 (2-acylglycerophosphoethanolamine, n-C14:1) | 2-Acyl-sn-glycero-3-phosphoethanolamine (n-C14:1) + H2O → Sn-Glycero-3-phosphoethanolamine + H+ + Tetradecenoate (n-C14:1) | cytosol | - | - | -
Lysophospholipase L2 (2-acylglycerophosphoethanolamine, n-C16:1) | 2-Acyl-sn-glycero-3-phosphoethanolamine (n-C16:1) + H2O → Sn-Glycero-3-phosphoethanolamine + H+ + Hexadecenoate (n-C16:1) | cytosol | - | - | -
Phosphatidylglycerol phosphate phosphatase (periplasm, n-C14:0) | H2O + Phosphatidylglycerophosphate (didodecanoyl, n-C12:0) → Phosphatidylglycerol (didodecanoyl, n-C12:0) + Phosphate | periplasm | 3.1.3.27 | k141_101_14 or k141_24_9 | -
Cardiolipin synthase (periplasmic, n-C12:0) | 2 Phosphatidylglycerol (didodecanoyl, n-C12:0) ⇌ Cardiolipin (tetradodecanoyl, n-C12:0) + Glycerol | periplasm | - | k141_104_50 or k141_20_27 or k141_99_213 | -
Cardiolipin hydrolase (periplasm, n-C12:0) | Cardiolipin (tetradodecanoyl, n-C12:0) + H2O → H+ + 1,2-didodecanoyl-sn-glycerol 3-phosphate + Phosphatidylglycerol (didodecanoyl, n-C12:0) | periplasm | - | - | -
Phosphatidate phosphatase (periplasmic, n-C12:0) | H2O + 1,2-didodecanoyl-sn-glycerol 3-phosphate → 1,2-Diacyl-sn-glycerol (didodecanoyl, n-C12:0) + Phosphate | periplasm | - | k141_24_9 | -
Phospholipase A1 (phosphatidylglycerol, n-C12:0) (periplasm) | H2O + Phosphatidylglycerol (didodecanoyl, n-C12:0) → 2-Acyl-sn-glycero-3-phosphoglycerol (n-C12:0) + Dodecanoate (n-C12:0) + H+ | periplasm | - | - | -
Cardiolipin synthase (periplasmic, n-C14:0) | 2 Phosphatidylglycerol (ditetradecanoyl, n-C14:0) ⇌ Cardiolipin (tetratetradecanoyl, n-C14:0) + Glycerol | periplasm | - | k141_104_50 or k141_20_27 or k141_99_213 | -
Cardiolipin hydrolase (periplasm, n-C14:0) | Cardiolipin (tetratetradecanoyl, n-C14:0) + H2O → H+ + 1,2-ditetradecanoyl-sn-glycerol 3-phosphate + Phosphatidylglycerol (ditetradecanoyl, n-C14:0) | periplasm | - | - | -
Phosphatidate phosphatase (periplasmic, n-C14:0) | H2O + 1,2-ditetradecanoyl-sn-glycerol 3-phosphate → 1,2-Diacyl-sn-glycerol (ditetradecanoyl, n-C14:0) + Phosphate | periplasm | - | k141_24_9 | -
Cardiolipin synthase (periplasmic, n-C14:1) | 2 Phosphatidylglycerol (ditetradec-7-enoyl, n-C14:1) ⇌ Cardiolipin (tetratetradec-7-enoyl, n-C14:1) + Glycerol | periplasm | - | k141_104_50 or k141_20_27 or k141_99_213 | -
Cardiolipin hydrolase (periplasm, n-C14:1) | Cardiolipin (tetratetradec-7-enoyl, n-C14:1) + H2O → H+ + 1,2-ditetradec-7-enoyl-sn-glycerol 3-phosphate + Phosphatidylglycerol (ditetradec-7-enoyl, n-C14:1) | periplasm | - | - | -
Phosphatidate phosphatase (periplasmic, n-C14:1) | H2O + 1,2-ditetradec-7-enoyl-sn-glycerol 3-phosphate → 1,2-Diacyl-sn-glycerol (ditetradec-7-enoyl, n-C14:1) + Phosphate | periplasm | - | k141_24_9 | -
Phospholipase A1 (phosphatidylglycerol, n-C14:1) (periplasm) | H2O + Phosphatidylglycerol (ditetradec-7-enoyl, n-C14:1) → 2-Acyl-sn-glycero-3-phosphoglycerol (n-C14:1) + H+ + Tetradecenoate (n-C14:1) | periplasm | - | - | -
Cardiolipin synthase (periplasmic, n-C16:0) | 2 Phosphatidylglycerol (dihexadecanoyl, n-C16:0) ⇌ Cardiolipin (tetrahexadecanoyl, n-C16:0) + Glycerol | periplasm | - | k141_104_50 or k141_20_27 or k141_99_213 | -
Cardiolipin hydrolase (periplasm, n-C16:0) | Cardiolipin (tetrahexadecanoyl, n-C16:0) + H2O → H+ + 1,2-dihexadecanoyl-sn-glycerol 3-phosphate + Phosphatidylglycerol (dihexadecanoyl, n-C16:0) | periplasm | - | - | -
Phosphatidate phosphatase (periplasmic, n-C16:0) | H2O + 1,2-dihexadecanoyl-sn-glycerol 3-phosphate → 1,2-Diacyl-sn-glycerol (dihexadecanoyl, n-C16:0) + Phosphate | periplasm | 3.1.3.4 | k141_24_9 | -
Cardiolipin synthase (periplasmic, n-C16:1) | 2 Phosphatidylglycerol (dihexadec-9-enoyl, n-C16:1) ⇌ Cardiolipin (tetrahexadec-9-enoyl, n-C16:1) + Glycerol | periplasm | - | k141_104_50 or k141_20_27 or k141_99_213 | -
Cardiolipin hydrolase (periplasm, n-C16:1) | Cardiolipin (tetrahexadec-9-enoyl, n-C16:1) + H2O → H+ + 1,2-dihexadec-9-enoyl-sn-glycerol 3-phosphate + Phosphatidylglycerol (dihexadec-9-enoyl, n-C16:1) | periplasm | - | - | -
Phosphatidate phosphatase (periplasmic, n-C16:1) | H2O + 1,2-dihexadec-9-enoyl-sn-glycerol 3-phosphate → 1,2-Diacyl-sn-glycerol (dihexadec-9-enoyl, n-C16:1) + Phosphate | periplasm | - | k141_24_9 | -
Phospholipase A1 (phosphatidylglycerol, n-C16:1) (periplasm) | H2O + Phosphatidylglycerol (dihexadec-9-enoyl, n-C16:1) → 2-Acyl-sn-glycero-3-phosphoglycerol (n-C16:1) + H+ + Hexadecenoate (n-C16:1) | periplasm | - | - | -
Cardiolipin synthase (periplasmic, n-C18:0) | 2 Phosphatidylglycerol (dioctadecanoyl, n-C18:0) ⇌ Cardiolipin (tetraoctadecanoyl, n-C18:0) + Glycerol | periplasm | - | k141_104_50 or k141_20_27 or k141_99_213 | -
Cardiolipin hydrolase (periplasm, n-C18:0) | Cardiolipin (tetraoctadecanoyl, n-C18:0) + H2O → H+ + 1,2-dioctadecanoyl-sn-glycerol 3-phosphate + Phosphatidylglycerol (dioctadecanoyl, n-C18:0) | periplasm | - | - | -
Phosphatidate phosphatase (periplasmic, n-C18:0) | H2O + 1,2-dioctadecanoyl-sn-glycerol 3-phosphate → 1,2-Diacyl-sn-glycerol (dioctadecanoyl, n-C18:0) + Phosphate | periplasm | - | k141_24_9 | -
Cardiolipin synthase (periplasmic, n-C18:1) | 2 Phosphatidylglycerol (dioctadec-11-enoyl, n-C18:1) ⇌ Cardiolipin (tetraoctadec-11-enoyl, n-C18:1) + Glycerol | periplasm | - | k141_104_50 or k141_20_27 or k141_99_213 | -
Cardiolipin hydrolase (periplasm, n-C18:1) | Cardiolipin (tetraoctadec-11-enoyl, n-C18:1) + H2O → H+ + 1,2-dioctadec-11-enoyl-sn-glycerol 3-phosphate + Phosphatidylglycerol (dioctadec-11-enoyl, n-C18:1) | periplasm | - | - | -
Phosphatidate phosphatase (periplasmic, n-C18:1) | H2O + 1,2-dioctadec-11-enoyl-sn-glycerol 3-phosphate → 1,2-Diacyl-sn-glycerol (dioctadec-11-enoyl, n-C18:1) + Phosphate | periplasm | - | k141_24_9 | -
Phospholipase A1  phosphatidylglycerol  n C181   periplasm | H2O + Phosphatidylglycerol (dioctadec-11-enoyl, n-C18:1) → 2-Acyl-sn-glycero-3-phosphoglycerol (n-C18:1) + H+ + Vaccenic acid | periplasm | - | - | -
Phosphatidylglycerol phosphate phosphatase (periplasm, n-C14:0) | H2O + Phosphatidylglycerophosphate (ditetradecanoyl, n-C14:0) → Phosphatidylglycerol (ditetradecanoyl, n-C14:0) + Phosphate | periplasm | - | k141_101_14 or k141_24_9 | -
Phosphatidylglycerol phosphate phosphatase (periplasm, n-C14:1) | H2O + Phosphatidylglycerophosphate (ditetradec-7-enoyl, n-C14:1) → Phosphatidylglycerol (ditetradec-7-enoyl, n-C14:1) + Phosphate | periplasm | - | k141_101_14 or k141_24_9 | -
Phosphatidylglycerol phosphate phosphatase (periplasm, n-C16:0) | H2O + Phosphatidylglycerophosphate (dihexadecanoyl, n-C16:0) → Phosphatidylglycerol (dihexadecanoyl, n-C16:0) + Phosphate | periplasm | 3.1.3.27 | k141_101_14 or k141_24_9 | -
Phosphatidylglycerol phosphate phosphatase (periplasm, n-C16:1) | H2O + Phosphatidylglycerophosphate (dihexadec-9-enoyl, n-C16:1) → Phosphatidylglycerol (dihexadec-9-enoyl, n-C16:1) + Phosphate | periplasm | 3.1.3.27 | k141_101_14 or k141_24_9 | -
Phosphatidylglycerol phosphate phosphatase (periplasm, n-C18:0) | H2O + Phosphatidylglycerophosphate (dioctadecanoyl, n-C18:0) → Phosphatidylglycerol (dioctadecanoyl, n-C18:0) + Phosphate | periplasm | 3.1.3.27 | k141_101_14 or k141_24_9 | -
Phosphatidylglycerol phosphate phosphatase (periplasm, n-C18:1) | H2O + Phosphatidylglycerophosphate (dioctadec-11-enoyl, n-C18:1) → Phosphatidylglycerol (dioctadec-11-enoyl, n-C18:1) + Phosphate | periplasm | 3.1.3.27 | k141_101_14 or k141_24_9 | -
Phospholipase A1 (phosphatidylethanolamine, n-C12:0) (periplasm) | H2O + Phosphatidylethanolamine (didodecanoyl, n-C12:0) → 2-Acyl-sn-glycero-3-phosphoethanolamine (n-C12:0) + Dodecanoate (n-C12:0) + H+ | periplasm | - | - | -
Phospholipase A1 (phosphatidylethanolamine, n-C14:0) (periplasm) | H2O + Phosphatidylethanolamine (ditetradecanoyl, n-C14:0) → 2-Acyl-sn-glycero-3-phosphoethanolamine (n-C14:0) + H+ + Tetradecanoate (n-C14:0) | periplasm | - | - | -
Phospholipase A1 (phosphatidylethanolamine, n-C14:1) (periplasm) | H2O + Phosphatidylethanolamine (ditetradec-7-enoyl, n-C14:1) → 2-Acyl-sn-glycero-3-phosphoethanolamine (n-C14:1) + H+ + Tetradecenoate (n-C14:1) | periplasm | - | - | -
Phospholipase A1 (phosphatidylethanolamine, n-C16:0) (periplasm) | H2O + Phosphatidylethanolamine (dihexadecanoyl, n-C16:0) → 2-Acyl-sn-glycero-3-phosphoethanolamine (n-C16:0) + H+ + Hexadecanoate (n-C16:0) | periplasm | 3.1.1.32 | - | -
Phospholipase A1 (phosphatidylethanolamine, n-C16:1) (periplasm) | H2O + Phosphatidylethanolamine (dihexadec-9enoyl, n-C16:1) → 2-Acyl-sn-glycero-3-phosphoethanolamine (n-C16:1) + H+ + Hexadecenoate (n-C16:1) | periplasm | - | - | -
Phospholipase A1 (phosphatidylethanolamine, n-C18:0) (periplasm) | H2O + Phosphatidylethanolamine (dioctadecanoyl, n-C18:0) → 2-Acyl-sn-glycero-3-phosphoethanolamine (n-C18:0) + H+ + Octadecanoate (n-C18:0) | periplasm | 3.1.1.32 | - | -
Phospholipase A1 (phosphatidylethanolamine, n-C18:1) (periplasm) | H2O + Phosphatidylethanolamine (dioctadec-11-enoyl, n-C18:1) → 2-Acyl-sn-glycero-3-phosphoethanolamine (n-C18:1) + H+ + Octadecenoate (n-C18:1) | periplasm | - | - | -
Diacylglycerol kinase (n-C14:0) | 1,2-Diacyl-sn-glycerol (ditetradecanoyl, n-C14:0) + ATP → ADP + H+ + 1,2-ditetradecanoyl-sn-glycerol 3-phosphate | cytosol | - | - | -
CDP-diacylglycerol synthetase (n-C14:0) | CTP + H+ + 1,2-ditetradecanoyl-sn-glycerol 3-phosphate → CDP-1,2-ditetradecanoylglycerol + Diphosphate | cytosol | 2.7.7.41 | k141_104_22 or k141_5_16 | -
Phosphatidate phosphatase (n-C14:0) | H2O + 1,2-ditetradecanoyl-sn-glycerol 3-phosphate → 1,2-Diacyl-sn-glycerol (ditetradecanoyl, n-C14:0) + Phosphate | cytosol | - | k141_24_9 | -
Diacylglycerol kinase (n-C16:0) | 1,2-Diacyl-sn-glycerol (dihexadecanoyl, n-C16:0) + ATP → ADP + H+ + 1,2-dihexadecanoyl-sn-glycerol 3-phosphate | cytosol | 2.7.1.107 | - | -
CDP-diacylglycerol synthetase (n-C16:0) | CTP + H+ + 1,2-dihexadecanoyl-sn-glycerol 3-phosphate → CDP-1,2-dihexadecanoylglycerol + Diphosphate | cytosol | 2.7.7.41 | k141_104_22 or k141_5_16 | -
Phosphatidate phosphatase (n-C16:0) | H2O + 1,2-dihexadecanoyl-sn-glycerol 3-phosphate → 1,2-Diacyl-sn-glycerol (dihexadecanoyl, n-C16:0) + Phosphate | cytosol | 3.1.3.4 | k141_24_9 | -
Diacylglycerol kinase (n-C18:0) | 1,2-Diacyl-sn-glycerol (dioctadecanoyl, n-C18:0) + ATP → ADP + H+ + 1,2-dioctadecanoyl-sn-glycerol 3-phosphate | cytosol | - | - | -
CDP-diacylglycerol synthetase (n-C18:0) | CTP + H+ + 1,2-dioctadecanoyl-sn-glycerol 3-phosphate → CDP-1,2-dioctadecanoylglycerol + Diphosphate | cytosol | 2.7.7.41 | k141_104_22 or k141_5_16 | -
Phosphatidate phosphatase (n-C18:0) | H2O + 1,2-dioctadecanoyl-sn-glycerol 3-phosphate → 1,2-Diacyl-sn-glycerol (dioctadecanoyl, n-C18:0) + Phosphate | cytosol | - | k141_24_9 | -
Diacylglycerol kinase (n-C18:1) | 1,2-Diacyl-sn-glycerol (dioctadec-11-enoyl, n-C18:1) + ATP → ADP + H+ + 1,2-dioctadec-11-enoyl-sn-glycerol 3-phosphate | cytosol | - | - | -
CDP-diacylglycerol synthetase (n-C18:1) | CTP + H+ + 1,2-dioctadec-11-enoyl-sn-glycerol 3-phosphate → CDP-1,2-dioctadec-11-enoylglycerol + Diphosphate | cytosol | 2.7.7.41 | k141_104_22 or k141_5_16 | -
Phosphatidate phosphatase (n-C18:1) | H2O + 1,2-dioctadec-11-enoyl-sn-glycerol 3-phosphate → 1,2-Diacyl-sn-glycerol (dioctadec-11-enoyl, n-C18:1) + Phosphate | cytosol | - | k141_24_9 | -